AGORA2 Escherichia coli O104 H4 str 11 4632 C1: Butanoate metabolism
Organism: Escherichia coli O104 H4 str 11 4632 C1
9 reactions and 8 genes.

1. (S)-3-Hydroxybutanoyl-coa[c] 3-epimerase, EC 5.1.2.3
   (S)-3-hydroxybutanoyl-CoA(4-) ⇌ (R)-3-hydroxybutanoyl-CoA(4-)  (cytosol)
   Genes: (EUKG_RS03955 or EUKG_RS20305) or (EUKG_RS20305 or EUKG_RS03955)

2. Acetyl-CoA:acetoacetyl-CoA transferase, reversible, EC 2.8.3.8
   Acetoacetyl-CoA + Acetate ⇌ Acetoacetate + Acetyl-CoA  (cytosol)
   Genes: EUKG_RS07760 and EUKG_RS07760

3. (R)-3-Hydroxybutanoate:NAD+ oxidoreductase, EC 1.1.1.30
   (R)-3-hydroxybutyrate + Nicotinamide adenine dinucleotide ⇌ Acetoacetate + proton + Nicotinamide adenine dinucleotide - reduced  (cytosol)
   Genes: EUKG_RS02035

4. Acetyl-CoA:butyrate-CoA transferase, reversible, EC 2.8.3.8
   Acetate + Butanoyl-CoA ⇌ Acetyl-CoA + Butyrate  (cytosol)
   Genes: EUKG_RS07760 and EUKG_RS07760

5. glutaryl-CoA dehydrogenase, EC 1.3.8.6
   Flavin adenine dinucleotide oxidized + glutaryl-CoA(5-) + proton → crotonoyl-CoA(4-) + Carbon dioxide + Flavin adenine dinucleotide reduced  (cytosol)

6. acyl-CoA dehydrogenase (butanoyl-CoA), EC 1.3.8.1
   crotonoyl-CoA(4-) + proton + Nicotinamide adenine dinucleotide - reduced ⇌ Butanoyl-CoA + Nicotinamide adenine dinucleotide  (cytosol)
   Genes: EUKG_RS16010

7. malate decarboxylating oxidoreductase (decarboxylating), EC 1.1.1.83
   D-Malate + Nicotinamide adenine dinucleotide → Carbon dioxide + Nicotinamide adenine dinucleotide - reduced + Pyruvate  (cytosol)
   Genes: EUKG_RS06990 and EUKG_RS06990

8. succinate-semialdehyde dehydrogenase (NAD), reversible, EC 1.2.1.16, 1.2.1.24
   Water + Nicotinamide adenine dinucleotide + Succinic semialdehyde ⇌ 2 proton + Nicotinamide adenine dinucleotide - reduced + Succinate  (cytosol)
   Genes: EUKG_RS08795

9. succinate-semialdehyde dehydrogenase (NADP), reversible, EC 1.2.1.16
   Water + Nicotinamide adenine dinucleotide phosphate + Succinic semialdehyde ⇌ 2 proton + Nicotinamide adenine dinucleotide phosphate - reduced + Succinate  (cytosol)
   Genes: EUKG_RS02415

Genes: EUKG_RS03955, EUKG_RS20305, EUKG_RS07760, EUKG_RS16010, EUKG_RS02035, EUKG_RS06990, EUKG_RS08795, EUKG_RS02415